Fatty Acid Biosynthesis (SMP0437380)

Organism: Barnesiella intestinihominis YIT 11860
Category: Metabolite Pathway / Metabolic
Propagated by homology from SMP0000919

Summary
The fatty acid biosynthesis starts from acetyl-CoA reacting either with a holo-[acp] through a 3-oxoacyl-[acp] synthase 3 resulting in an acetyl-[acp] or react with hydrogen carbonate through an ATP driven acetyl-CoA carboxylase resulting in a malonyl-CoA. Malonyl-CoA reacts with a holo-acp] through a malonyl-CoA-ACP transacylase resulting in a malonyl-[acp]. This compound can react with a KASI protein resulting in an acetyl-[acp]. A malonyl-[acp] can also react with an acetyl-[acp] through KASI and KASII or with acetyl-CoA through a beta-ketoacyl-ACP synthase to produce an acetoacetyl-[acp]. An acetoacetyl-[acp] is also known as a 3-oxoacyl-[acp]. A 3-oxoacyl-[acp] is reduced through a NDPH mediated 3-oxoacyl-[acp] reductase resulting in a (3R)-3-hydroxyacyl-[acp] (R3 hydroxydecanoyl-[acp]) which can either join the fatty acid metabolism, be dehydrated by an 3R-hydroxymyristoyl-[acp] dehydratase to produce a trans-2-enoyl-[acp] or be dehydrated by a hydroxydecanoyl-[acp] to produce a trans-delta2 decenoyl-[acp]. Trans-2-enoyl-[acp] is reduced by a NADH driven enoyl-[acp] reductase resulting in a 2,3,4-saturated fatty acyl-[acp]. This product then reacts with malonyl-[acp] through KASI and KASII resulting in a holo-acyl carrier protein and a 3- oxoacyl-[acp]. Trans-delta2 decenoyl-[acp] reacts with a 3-hydroxydecanoyl-[acp] dehydrase producing a cis-delta 3-decenoyl-ACP. This product then reacts with KASI to produce a 3-oxo-cis-delta5-dodecenoyl-[acp], which in turn is reduced by a NADPH driven 3-oxoacyl-[acp] resulting in a 3R-hydroxy cis delta5-dodecenoyl-acp. This product is dehydrated by a (3R)-hydroxymyristoyl-[acp] dehydratase resulting in a trans-delta 3- cis-delta 5-dodecenoyl-[acp] which in turn is reduced by a NADH driven enoyl-[acp] reductase resulting in a cis-delta5-dodecenoyl-acp which becomes a metabolite of fatty acid metabolism